Cardiolipin Biosynthesis CL(18:4(6Z,9Z,12Z,15Z)/16:0/18:4(6Z,9Z,12Z,15Z)/20:2(11Z,14Z)) (SMP0659670)

Organism: Rattus norvegicus
Category: Metabolite Pathway / Metabolic

Description:
Cardiolipin (CL) is an important component of the inner mitochondrial membrane where it constitutes about 20% of the total lipid composition. It is essential for the optimal function of numerous enzymes that are involved in mitochondrial energy metabolism (Wikipedia). Cardiolipin biosynthesis occurs mainly in the mitochondria, but there also exists an alternative synthesis route for CDP-diacylglycerol that takes place in the endoplasmic reticulum. This second route may supplement this pathway. All membrane-localized enzymes are coloured dark green in the image. First, dihydroxyacetone phosphate (or glycerone phosphate) from glycolysis is used by the cytosolic enzyme glycerol-3-phosphate dehydrogenase [NAD(+)] to synthesize sn-glycerol 3-phosphate. Second, the mitochondrial outer membrane enzyme glycerol-3-phosphate acyltransferase esterifies an acyl-group to the sn-1 position of sn-glycerol 3-phosphate to form 1-acyl-sn-glycerol 3-phosphate (lysophosphatidic acid or LPA). Third, the enzyme 1-acyl-sn-glycerol-3-phosphate acyltransferase converts LPA into phosphatidic acid (PA or 1,2-diacyl-sn-glycerol 3-phosphate) by esterifying an acyl-group to the sn-2 position of the glycerol backbone. PA is then transferred to the inner mitochondrial membrane to continue cardiolipin synthesis. Fourth, magnesium-dependent phosphatidate cytidylyltransferase catalyzes the conversion of PA into CDP-diacylglycerol. Fifth, CDP-diacylglycerol--glycerol-3-phosphate 3-phosphatidyltransferase synthesizes phosphatidylglycerophosphate (PGP). Sixth, phosphatidylglycerophosphatase and protein-tyrosine phosphatase dephosphorylates PGP to form phosphatidylglycerol (PG). Last, cardiolipin synthase catalyzes the synthesis of cardiolipin by transferring a phosphatidyl group from a second CDP-diacylglycerol to PG. It requires a divalent metal cation cofactor.

References:
PMID 15057822, PMID 22673903, PMID 15489334, PMID 15632090